A KEGG organism pathway
Organism: Acidaminococcus fermentans (Prokaryotes > Bacteria > other Bacillota > Acidaminococcus)
Projected from a reference pathway through KEGG orthologs, so not all of it need apply to this organism.

Reaction sequence 1
1) D-Fructose 6-phosphate => D-Glucosamine 6-phosphate. L-Glutamine + D-Fructose 6-phosphate <=> L-Glutamate + D-Glucosamine 6-phosphate (R00768, EC 2.6.1.16). Catalysed by glutamine---fructose-6-phosphate transaminase (isomerizing): Acfer_0925.
2) D-Glucosamine 6-phosphate => alpha-D-Glucosamine 1-phosphate. alpha-D-Glucosamine 1-phosphate <=> D-Glucosamine 6-phosphate (R02060, EC 5.4.2.10). Catalysed by phosphoglucosamine mutase: Acfer_0924.
3) alpha-D-Glucosamine 1-phosphate => N-Acetyl-alpha-D-glucosamine 1-phosphate. Acetyl-CoA + alpha-D-Glucosamine 1-phosphate <=> CoA + N-Acetyl-alpha-D-glucosamine 1-phosphate (R05332, EC 2.3.1.157). Catalysed by bifunctional UDP-N-acetylglucosamine pyrophosphorylase / glucosamine-1-phosphate N-acetyltransferase: Acfer_1446.
4) N-Acetyl-alpha-D-glucosamine 1-phosphate => UDP-N-acetyl-alpha-D-glucosamine. UTP + N-Acetyl-alpha-D-glucosamine 1-phosphate <=> Diphosphate + UDP-N-acetyl-alpha-D-glucosamine (R00416, EC 2.7.7.23). Catalysed by bifunctional UDP-N-acetylglucosamine pyrophosphorylase / glucosamine-1-phosphate N-acetyltransferase: Acfer_1446.
5) UDP-N-acetyl-alpha-D-glucosamine => UDP-N-acetyl-3-(1-carboxyvinyl)-D-glucosamine. Phosphoenolpyruvate + UDP-N-acetyl-alpha-D-glucosamine <=> UDP-N-acetyl-3-(1-carboxyvinyl)-D-glucosamine + Orthophosphate (R00660, EC 2.5.1.7). Catalysed by UDP-N-acetylglucosamine 1-carboxyvinyltransferase: Acfer_1706.
6) UDP-N-acetyl-3-(1-carboxyvinyl)-D-glucosamine => UDP-N-acetylmuramate. UDP-N-acetylmuramate + NAD+ <=> UDP-N-acetyl-3-(1-carboxyvinyl)-D-glucosamine + NADH + H+ (R03191, EC 1.3.1.98). Catalysed by UDP-N-acetylmuramate dehydrogenase: Acfer_0824. Alternatively: UDP-N-acetylmuramate + NADP+ <=> UDP-N-acetyl-3-(1-carboxyvinyl)-D-glucosamine + NADPH + H+ (R03192, EC 1.3.1.98). Catalysed by UDP-N-acetylmuramate dehydrogenase: Acfer_0824.

Reaction sequence 2
1) Sedoheptulose 7-phosphate <=> D-glycero-beta-D-manno-Heptose 7-phosphate (R05645, EC 5.3.1.28). Catalysed by D-sedoheptulose 7-phosphate isomerase: Acfer_1655.
2) D-glycero-beta-D-manno-Heptose 7-phosphate => D-glycero-beta-D-manno-Heptose 1,7-bisphosphate. ATP + D-glycero-beta-D-manno-Heptose 7-phosphate <=> ADP + D-glycero-beta-D-manno-Heptose 1,7-bisphosphate (R05646, EC 2.7.1.167). Catalysed by D-beta-D-heptose 7-phosphate kinase / D-beta-D-heptose 1-phosphate adenosyltransferase: Acfer_1654.
3) D-glycero-beta-D-manno-Heptose 1,7-bisphosphate => D-glycero-beta-D-manno-Heptose 1-phosphate. D-glycero-beta-D-manno-Heptose 1,7-bisphosphate + H2O <=> D-glycero-beta-D-manno-Heptose 1-phosphate + Orthophosphate (R05647, EC 3.1.3.82). Catalysed by D-glycero-D-manno-heptose 1,7-bisphosphate phosphatase: Acfer_1652.
4) D-glycero-beta-D-manno-Heptose 1-phosphate => ADP-D-glycero-beta-D-manno-heptose. ATP + D-glycero-beta-D-manno-Heptose 1-phosphate <=> Diphosphate + ADP-D-glycero-beta-D-manno-heptose (R05644, EC 2.7.7.70). Catalysed by D-beta-D-heptose 7-phosphate kinase / D-beta-D-heptose 1-phosphate adenosyltransferase: Acfer_1654.
5) ADP-D-glycero-beta-D-manno-heptose <=> ADP-L-glycero-beta-D-manno-heptose (R05176, EC 5.1.3.20). Catalysed by ADP-L-glycero-D-manno-heptose 6-epimerase: Acfer_1653.

Reaction sequence 3
1) D-Ribulose 5-phosphate => D-Arabinose 5-phosphate. D-Arabinose 5-phosphate <=> D-Ribulose 5-phosphate (R01530, EC 5.3.1.13). Catalysed by arabinose-5-phosphate isomerase: Acfer_1681.
2) D-Arabinose 5-phosphate => 3-Deoxy-D-manno-octulosonate 8-phosphate. 3-Deoxy-D-manno-octulosonate 8-phosphate + Orthophosphate <=> Phosphoenolpyruvate + D-Arabinose 5-phosphate + H2O (R03254, EC 2.5.1.55). Catalysed by 2-dehydro-3-deoxyphosphooctonate aldolase (KDO 8-P synthase): Acfer_1682.
3) 3-Deoxy-D-manno-octulosonate 8-phosphate => 3-Deoxy-D-manno-octulosonate. 3-Deoxy-D-manno-octulosonate 8-phosphate + H2O <=> 3-Deoxy-D-manno-octulosonate + Orthophosphate (R03350, EC 3.1.3.45). Catalysed by 3-deoxy-D-manno-octulosonate 8-phosphate phosphatase (KDO 8-P phosphatase): Acfer_1680.
4) 3-Deoxy-D-manno-octulosonate => CMP-3-deoxy-D-manno-octulosonate. CTP + 3-Deoxy-D-manno-octulosonate <=> Diphosphate + CMP-3-deoxy-D-manno-octulosonate (R03351, EC 2.7.7.38). Catalysed by 3-deoxy-manno-octulosonate cytidylyltransferase (CMP-KDO synthetase): Acfer_1683.

Reaction sequence 4
1) D-Glucose 1-phosphate => dTDP-glucose. dTTP + D-Glucose 1-phosphate <=> Diphosphate + dTDP-glucose (R02328, EC 2.7.7.24). Catalysed by glucose-1-phosphate thymidylyltransferase: Acfer_0576.
2) dTDP-glucose => dTDP-4-oxo-6-deoxy-D-glucose. dTDP-glucose <=> dTDP-4-oxo-6-deoxy-D-glucose + H2O (R06513, EC 4.2.1.46). Catalysed by dTDP-glucose 4,6-dehydratase: Acfer_0578.
3) dTDP-4-oxo-6-deoxy-D-glucose <=> dTDP-4-dehydro-beta-L-rhamnose (R06514, EC 5.1.3.13). Catalysed by dTDP-4-dehydrorhamnose 3,5-epimerase: Acfer_0580.
4) dTDP-4-dehydro-beta-L-rhamnose => dTDP-L-rhamnose. dTDP-L-rhamnose + NADP+ <=> dTDP-4-dehydro-beta-L-rhamnose + NADPH + H+ (R02777, EC 1.1.1.133). Catalysed by dTDP-4-dehydrorhamnose reductase: Acfer_0579.

Reaction sequence 5
1) UDP-glucose => UDP-glucuronate. UDP-glucose + H2O + 2 NAD+ <=> UDP-glucuronate + 2 NADH + 2 H+ (R00286, EC 1.1.1.22). Catalysed by UDPglucose 6-dehydrogenase: Acfer_0499, Acfer_0569.
2) UDP-glucuronate <=> UDP-D-galacturonate (R01385, EC 5.1.3.6). Catalysed by UDP-glucuronate 4-epimerase: Acfer_0500.

Reaction sequence 6
1) UDP-glucose <=> UDP-alpha-D-galactose (R00291, EC 5.1.3.2). Catalysed by UDP-glucose 4-epimerase: Acfer_1022, Acfer_1941.
2) UDP-alpha-D-galactose <=> UDP-alpha-D-galactofuranose (R00505, EC 5.4.99.9). Catalysed by UDP-galactopyranose mutase: Acfer_0731.

Reaction sequence 7 (genes listed for only part of it)
1) Sedoheptulose 7-phosphate <=> D-glycero-alpha-D-manno-Heptose 7-phosphate (R09769, EC 5.3.1.28). Catalysed by D-sedoheptulose 7-phosphate isomerase: Acfer_1655.
2) D-glycero-alpha-D-manno-Heptose 7-phosphate => D-glycero-alpha-D-manno-Heptose 1,7-bisphosphate. Reaction R09770. No gene is listed for this step.
3) D-glycero-alpha-D-manno-Heptose 1,7-bisphosphate => D-glycero-alpha-D-manno-Heptose 1-phosphate. D-glycero-alpha-D-manno-Heptose 1,7-bisphosphate + H2O <=> D-glycero-alpha-D-manno-Heptose 1-phosphate + Orthophosphate (R09771, EC 3.1.3.83). Catalysed by D-glycero-D-manno-heptose 1,7-bisphosphate phosphatase: Acfer_1652.
4) D-glycero-alpha-D-manno-Heptose 1-phosphate => GDP-D-glycero-alpha-D-manno-heptose. Reaction R09772. No gene is listed for this step.

Further reactions
  D-Mannose 6-phosphate <=> D-Mannose 1-phosphate (R01818, EC 5.4.2.8). Catalysed by phosphomannomutase: Acfer_1942.
  D-Glucose 1-phosphate => UDP-glucose. UTP + D-Glucose 1-phosphate <=> Diphosphate + UDP-glucose (R00289, EC 2.7.7.9). Catalysed by UTP--glucose-1-phosphate uridylyltransferase: Acfer_1443.
  UDP-N-acetyl-alpha-D-glucosamine <=> UDP-N-acetyl-D-mannosamine (R00420, EC 5.1.3.14). Catalysed by UDP-N-acetylglucosamine 2-epimerase (non-hydrolysing): Acfer_1717.
  D-Glucose 1-phosphate => ADP-glucose. ATP + D-Glucose 1-phosphate <=> Diphosphate + ADP-glucose (R00948, EC 2.7.7.27). Catalysed by glucose-1-phosphate adenylyltransferase: Acfer_0400, Acfer_0401.
  alpha-D-Glucose 6-phosphate <=> D-Fructose 6-phosphate (R13199, EC 5.3.1.9). Catalysed by glucose-6-phosphate isomerase: Acfer_0593.
  UDP-L-arabinose <=> UDP-L-arabinofuranose (R09009, EC 5.4.99.9). Catalysed by UDP-galactopyranose mutase: Acfer_0731.

Name of this pathway: Biosynthesis of nucleotide sugars - Acidaminococcus fermentans
KEGG pathway afn01250
Class: Pathway map

Modules complete in this genome
  CMP-KDO biosynthesis, ribulose-5P => CMP-KDO (M00063)
  ADP-LDmanHep biosynthesis, sedoheptulose-7P => ADP-LDmanHep (M00064)
  dTDP-L-Rha biosynthesis, Glc-1P => dTDP-L-Rha (M00793)
  UDP-GlcNAc biosynthesis, prokaryotes, Fru-6P => UDP-GlcNAc (M00909)
  UDP-MurNAc biosynthesis, Fru-6P => UDP-MurNAc (M00995)
  UDP-GlcA/GalA biosynthesis, UDP-Glc => UDP-GlcA => UDP-GalA (M00999)
  UDP-Galf biosynthesis, UDP-Glc => UDP-Galf (M01004)
